A KEGG organism pathway
Organism: Mycolicibacterium holsaticum (Prokaryotes > Bacteria > Actinomycetota > Mycolicibacterium)
Projected from a reference pathway through KEGG orthologs, so not all of it need apply to this organism.
Only part of this genome's gene assignments is listed here. (part 2 of 2)

Further reactions:
4-Aminobutanoate <=> Succinate semialdehyde. 4-Aminobutanoate + 2-Oxoglutarate <=> Succinate semialdehyde + L-Glutamate (R01648, EC 2.6.1.19). Catalysed by 4-aminobutyrate aminotransferase: K3U96_01955.
L-Glutamate <=> L-Glutamyl-tRNA(Glu). tRNA(Glu) + L-Glutamate + ATP <=> L-Glutamyl-tRNA(Glu) + Diphosphate + AMP (R05578, EC 6.1.1.17). Catalysed by glutamyl-tRNA synthetase: gluQRS (K3U96_01945), gltX (K3U96_17225).
(S)-4-Amino-5-oxopentanoate <=> 5-Aminolevulinate. 5-Aminolevulinate <=> (S)-4-Amino-5-oxopentanoate (R02272, EC 5.4.3.8). Catalysed by glutamate-1-semialdehyde 2,1-aminomutase: hemL (K3U96_22970).
5-Aminolevulinate <=> Porphobilinogen. 2 5-Aminolevulinate <=> Porphobilinogen + 2 H2O (R00036, EC 4.2.1.24). Catalysed by porphobilinogen synthase: hemB (K3U96_23050).
Porphobilinogen <=> Hydroxymethylbilane. 4 Porphobilinogen + H2O <=> Hydroxymethylbilane + 4 Ammonia (R00084, EC 2.5.1.61). Catalysed by hydroxymethylbilane synthase: hemC (K3U96_23060).
Uroporphyrinogen III <=> Precorrin 2. 2 S-Adenosyl-L-methionine + Uroporphyrinogen III <=> 2 S-Adenosyl-L-homocysteine + Precorrin 2 (R03194, EC 2.1.1.107). Catalysed by uroporphyrin-III C-methyltransferase / precorrin-2 dehydrogenase / sirohydrochlorin ferrochelatase: cobA (K3U96_16255).
Precorrin 2 <=> Sirohydrochlorin. Precorrin 2 + NAD+ <=> Sirohydrochlorin + NADH + H+ (R03947, EC 1.3.1.76). Catalysed by uroporphyrin-III C-methyltransferase / precorrin-2 dehydrogenase / sirohydrochlorin ferrochelatase: cobA.
Isocitrate <=> Glyoxylate. Isocitrate <=> Succinate + Glyoxylate (R00479, EC 4.1.3.1). Catalysed by isocitrate/methylisocitrate lyase: aceA (K3U96_12145), aceA (K3U96_23260).
L-Serine <=> O-Acetyl-L-serine. L-Serine + Acetyl-CoA <=> O-Acetyl-L-serine + CoA (R00586, EC 2.3.1.30). Catalysed by serine O-acetyltransferase: cysE (K3U96_09785).
2-Phospho-D-glycerate <=> 3-Phospho-D-glycerate (R01518, EC 5.4.2.11). Catalysed by 2,3-bisphosphoglycerate-dependent phosphoglycerate mutase: K3U96_23145.
alpha-D-Glucose 6-phosphate <=> beta-D-Fructose 6-phosphate (R02740, EC 5.3.1.9). Catalysed by glucose-6-phosphate isomerase: pgi.
Toluate <=> cis-1,2-Dihydroxy-4-methylcyclohexa-3,5-diene-1-carboxylate. Toluate + Oxygen + NADPH + H+ <=> cis-1,2-Dihydroxy-4-methylcyclohexa-3,5-diene-1-carboxylate + NADP+ (R05291, EC 1.14.12.-). Catalysed by benzoate/toluate 1,2-dioxygenase subunit beta: benB.
4-Hydroxybenzoate <=> Phenol. 4-Hydroxybenzoate <=> Phenol + CO2 (R01238, EC 4.1.1.61). Catalysed by flavin prenyltransferase: K3U96_07245.
Benzoate <=> (1R,6S)-1,6-Dihydroxycyclohexa-2,4-diene-1-carboxylate. Benzoate + NADPH + H+ + Oxygen <=> (1R,6S)-1,6-Dihydroxycyclohexa-2,4-diene-1-carboxylate + NADP+ (R05622, EC 1.14.12.10). Catalysed by benzoate/toluate 1,2-dioxygenase subunit beta: benB.
Methylamine <=> N-Methyl-L-glutamate. Methylamine + L-Glutamate <=> Ammonia + N-Methyl-L-glutamate (R01586, EC 2.1.1.21). Catalysed by methylamine---glutamate N-methyltransferase subunit C: K3U96_07425.
D-Gluconic acid <=> 6-Phospho-D-gluconate. ATP + D-Gluconic acid <=> ADP + 6-Phospho-D-gluconate (R01737, EC 2.7.1.12). Catalysed by gluconokinase: K3U96_11715.
Ectoine <=> 5-Hydroxyectoine. Ectoine + 2-Oxoglutarate + Oxygen <=> 5-Hydroxyectoine + Succinate + CO2 (R08050, EC 1.14.11.55). Catalysed by ectoine hydroxylase: thpD (K3U96_24235).
3-Hydroxypimeloyl-CoA <=> 3-Oxopimeloyl-CoA. 3-Hydroxypimeloyl-CoA + NAD+ <=> 3-Oxopimeloyl-CoA + NADH + H+ (R05305, EC 1.1.1.35). Catalysed by 3-hydroxyacyl-CoA dehydrogenase / enoyl-CoA hydratase / 3-hydroxybutyryl-CoA epimerase: K3U96_04230.
3-Oxopimeloyl-CoA <=> Glutaryl-CoA. 3-Oxopimeloyl-CoA + CoA <=> Glutaryl-CoA + Acetyl-CoA (R05586, EC 2.3.1.16). Catalysed by acetyl-CoA acyltransferase: K3U96_14865.
Acrylic acid <=> Acrylamide. Acrylic acid + Ammonia <=> Acrylamide + H2O (R05551, EC 3.5.1.4). Catalysed by amidase: K3U96_04250, K3U96_06835, K3U96_08660, K3U96_16665.
Acrylamide <=> Acrylonitrile. Acrylamide <=> Acrylonitrile + H2O (R05379, EC 4.2.1.84). Catalysed by nitrile hydratase subunit alpha: nthA (K3U96_14780); nitrile hydratase subunit beta: nthB (K3U96_14775).
3'-Phosphoadenylyl sulfate <=> Adenylyl sulfate. 3'-Phosphoadenylyl sulfate + H2O <=> Adenylyl sulfate + Orthophosphate (R00508, EC 3.1.3.7). Catalysed by 3'(2'), 5'-bisphosphate nucleotidase: K3U96_07270.
Methanethiol <=> Dimethyl sulfide. S-Adenosyl-L-methionine + Methanethiol <=> S-Adenosyl-L-homocysteine + Dimethyl sulfide (R11546, EC 2.1.1.334). Catalysed by methanethiol S-methyltransferase: K3U96_11760.
O-Phospho-L-serine <=> L-Serine. O-Phospho-L-serine + H2O <=> L-Serine + Orthophosphate (R00582, EC 3.1.3.3). Catalysed by phosphoserine phosphatase: serB (K3U96_17505).
Ethanol <=> Acetaldehyde. Ethanol + NAD+ <=> Acetaldehyde + NADH + H+ (R00754, EC 1.1.1.1). Catalysed by alcohol dehydrogenase, propanol-preferring: K3U96_12625.
alpha-D-Glucose <=> beta-D-Glucose (R01602, EC 5.1.3.3). Catalysed by aldose 1-epimerase: K3U96_23975.
D-Glucose 1-phosphate <=> alpha-D-Glucose 6-phosphate (R00959, EC 5.4.2.2). Catalysed by phosphoglucomutase: pgm (K3U96_18110).
Cholesterol <=> Cholest-4-en-3-one. Cholesterol + Oxygen <=> Cholest-4-en-3-one + Hydrogen peroxide (R01459, EC 1.1.3.6). Catalysed by cholesterol oxidase: K3U96_20245.
Delta4-Dafachronic acid <=> (25S)-3-Oxocholest-4-en-26-oyl-CoA. ATP + Delta4-Dafachronic acid + CoA <=> AMP + Diphosphate + (25S)-3-Oxocholest-4-en-26-oyl-CoA (R10770, EC 6.2.1.42). Catalysed by 3-oxocholest-4-en-26-oate---CoA ligase: K3U96_17885.
(25S)-3-Oxocholest-4-en-26-oyl-CoA <=> 3-Oxocholest-4,24-dien-26-oyl-CoA. (25S)-3-Oxocholest-4-en-26-oyl-CoA + Acceptor <=> 3-Oxocholest-4,24-dien-26-oyl-CoA + Reduced acceptor (R13463, EC 1.3.99.-). Catalysed by 3-oxocholest-4-en-26-oyl-CoA dehydrogenase beta subunit: K3U96_03445, K3U96_24820.
(25R)-3-Oxocholest-4-en-26-oate <=> (25R)-3-Oxocholest-4-en-26-oyl-CoA. (25R)-3-Oxocholest-4-en-26-oate + ATP + CoA <=> (25R)-3-Oxocholest-4-en-26-oyl-CoA + AMP + Diphosphate (R13461, EC 6.2.1.42). Catalysed by 3-oxocholest-4-en-26-oate---CoA ligase: K3U96_17885.
Pyridoxamine <=> Pyridoxal. Pyridoxamine + H2O + Oxygen <=> Pyridoxal + Ammonia + Hydrogen peroxide (R01710, EC 1.4.3.5). Catalysed by pyridoxamine 5'-phosphate oxidase: pdxH (K3U96_04415).
Pyridoxine <=> Pyridoxal. Pyridoxine + Oxygen <=> Pyridoxal + Hydrogen peroxide (R01711, EC 1.4.3.5). Catalysed by pyridoxamine 5'-phosphate oxidase: pdxH.
L-Homoserine <=> O-Phospho-L-homoserine. ATP + L-Homoserine <=> ADP + O-Phospho-L-homoserine (R01771, EC 2.7.1.39). Catalysed by homoserine kinase: thrB (K3U96_07460).
O-Phospho-L-homoserine <=> L-Threonine. O-Phospho-L-homoserine + H2O <=> L-Threonine + Orthophosphate (R01466, EC 4.2.3.1). Catalysed by threonine synthase: thrC (K3U96_07455).
L-Homoserine <=> O-Succinyl-L-homoserine. Succinyl-CoA + L-Homoserine <=> CoA + O-Succinyl-L-homoserine (R01777, EC 2.3.1.46). Catalysed by homoserine O-acetyltransferase/O-succinyltransferase: K3U96_20075.
3-[(3aS,4S,7aS)-7a-Methyl-1,5-dioxo-octahydro-1H-inden-4-yl]propanoate <=> 3-[(3aS,4S,7aS)-7a-Methyl-1,5-dioxo-octahydro-1H-inden-4-yl]propanoyl-CoA. ATP + 3-[(3aS,4S,7aS)-7a-Methyl-1,5-dioxo-octahydro-1H-inden-4-yl]propanoate + CoA <=> AMP + Diphosphate + 3-[(3aS,4S,7aS)-7a-Methyl-1,5-dioxo-octahydro-1H-inden-4-yl]propanoyl-CoA (R10769, EC 6.2.1.41). Catalysed by HIP---CoA ligase: fadD3 (K3U96_03160), K3U96_08810.
N-Succinyl-LL-2,6-diaminoheptanedioate <=> LL-2,6-Diaminoheptanedioate. N-Succinyl-LL-2,6-diaminoheptanedioate + H2O <=> Succinate + LL-2,6-Diaminoheptanedioate (R02734, EC 3.5.1.18). Catalysed by succinyl-diaminopimelate desuccinylase: dapE (K3U96_06510).
LL-2,6-Diaminoheptanedioate <=> meso-2,6-Diaminoheptanedioate (R02735, EC 5.1.1.7). Catalysed by diaminopimelate epimerase: dapF (K3U96_15665).
meso-2,6-Diaminoheptanedioate <=> L-Lysine. meso-2,6-Diaminoheptanedioate <=> L-Lysine + CO2 (R00451, EC 4.1.1.20). Catalysed by diaminopimelate decarboxylase: lysA (K3U96_07445).
2-Carboxy-2,5-dihydro-5-oxofuran-2-acetate <=> 2-Oxo-2,3-dihydrofuran-5-acetate. 2-Carboxy-2,5-dihydro-5-oxofuran-2-acetate <=> 2-Oxo-2,3-dihydrofuran-5-acetate + CO2 (R03470, EC 4.1.1.44). Catalysed by 4-carboxymuconolactone decarboxylase: K3U96_02715, K3U96_03765, K3U96_08325, K3U96_08365, K3U96_18180.
D-Allose 6-phosphate <=> D-Allulose 6-phosphate (R09030, EC 5.3.1.6). Catalysed by ribose 5-phosphate isomerase B: K3U96_09250.
7-Methyl-3-oxo-6-octenoyl-CoA <=> 5-Methylhex-4-enoyl-CoA + Acetyl-CoA. 7-Methyl-3-oxo-6-octenoyl-CoA + CoA <=> 5-Methylhex-4-enoyl-CoA + Acetyl-CoA (R08091, EC 2.3.1.16). Catalysed by acetyl-CoA acyltransferase: K3U96_14865.
(2E)-5-Methylhexa-2,4-dienoyl-CoA <=> 3-Hydroxy-5-methylhex-4-enoyl-CoA. (2E)-5-Methylhexa-2,4-dienoyl-CoA + H2O <=> 3-Hydroxy-5-methylhex-4-enoyl-CoA (R08093, EC 4.2.1.17). Catalysed by enoyl-CoA hydratase: K3U96_05770, K3U96_08995, K3U96_14140, K3U96_17480; 3-hydroxyacyl-CoA dehydrogenase / enoyl-CoA hydratase / 3-hydroxybutyryl-CoA epimerase: K3U96_04230.
3-Hydroxy-5-methylhex-4-enoyl-CoA <=> 5-Methyl-3-oxo-4-hexenoyl-CoA. 3-Hydroxy-5-methylhex-4-enoyl-CoA + NAD+ <=> 5-Methyl-3-oxo-4-hexenoyl-CoA + NADH + H+ (R08094, EC 1.1.1.35). Catalysed by 3-hydroxyacyl-CoA dehydrogenase / enoyl-CoA hydratase / 3-hydroxybutyryl-CoA epimerase: K3U96_04230.
5-Methyl-3-oxo-4-hexenoyl-CoA <=> 3-Methylcrotonyl-CoA. 5-Methyl-3-oxo-4-hexenoyl-CoA + CoA <=> 3-Methylcrotonyl-CoA + Acetyl-CoA (R08095, EC 2.3.1.16). Catalysed by acetyl-CoA acyltransferase: K3U96_14865.
O-Phospho-L-serine <=> 3-Phosphonooxypyruvate. O-Phospho-L-serine + 2-Oxoglutarate <=> 3-Phosphonooxypyruvate + L-Glutamate (R04173, EC 2.6.1.52). Catalysed by phosphoserine aminotransferase: serC (K3U96_04370).
2,3,4,5-Tetrahydrodipicolinate <=> (2S,4S)-4-Hydroxy-2,3,4,5-tetrahydrodipicolinate. 2,3,4,5-Tetrahydrodipicolinate + NAD+ + H2O <=> (2S,4S)-4-Hydroxy-2,3,4,5-tetrahydrodipicolinate + NADH + H+ (R04198, EC 1.17.1.8). Catalysed by 4-hydroxy-tetrahydrodipicolinate reductase: K3U96_18055.
2,3,4,5-Tetrahydrodipicolinate <=> (2S,4S)-4-Hydroxy-2,3,4,5-tetrahydrodipicolinate. 2,3,4,5-Tetrahydrodipicolinate + NADP+ + H2O <=> (2S,4S)-4-Hydroxy-2,3,4,5-tetrahydrodipicolinate + NADPH + H+ (R04199, EC 1.17.1.8). Catalysed by 4-hydroxy-tetrahydrodipicolinate reductase: K3U96_18055.
Protoanemonin <=> cis-Acetylacrylate. Protoanemonin + H2O <=> cis-Acetylacrylate (R05510, EC 3.1.1.45). Catalysed by carboxymethylenebutenolidase: K3U96_12465.
2,3,4,5-Tetrahydrodipicolinate <=> N-Succinyl-2-L-amino-6-oxoheptanedioate. Succinyl-CoA + 2,3,4,5-Tetrahydrodipicolinate + H2O <=> CoA + N-Succinyl-2-L-amino-6-oxoheptanedioate (R04365, EC 2.3.1.117). Catalysed by 2,3,4,5-tetrahydropyridine-2,6-dicarboxylate N-succinyltransferase: dapD (K3U96_06505).
N-Succinyl-LL-2,6-diaminoheptanedioate <=> N-Succinyl-2-L-amino-6-oxoheptanedioate. N-Succinyl-LL-2,6-diaminoheptanedioate + 2-Oxoglutarate <=> N-Succinyl-2-L-amino-6-oxoheptanedioate + L-Glutamate (R04475, EC 2.6.1.17). Catalysed by acetylornithine/N-succinyldiaminopimelate aminotransferase: K3U96_13380.
cis-4-Carboxymethylenebut-2-en-4-olide <=> 2-Maleylacetate. cis-4-Carboxymethylenebut-2-en-4-olide + H2O <=> 2-Maleylacetate (R03893, EC 3.1.1.45). Catalysed by carboxymethylenebutenolidase: K3U96_12465.
Chloroacetaldehyde <=> Chloroacetic acid. Chloroacetaldehyde + NAD+ + H2O <=> Chloroacetic acid + NADH + H+ (R05286, EC 1.2.1.3). Catalysed by aldehyde dehydrogenase (NAD+): K3U96_03750, K3U96_04635, K3U96_08130, K3U96_08185, K3U96_08690, K3U96_10285, K3U96_13005, K3U96_16570, K3U96_16820, K3U96_17815, K3U96_24795, K3U96_24940, K3U96_25205, K3U96_25380, K3U96_26020, K3U96_26455.
Chloroacetic acid <=> Glycolate. Chloroacetic acid + H2O <=> Glycolate + Hydrochloric acid (R05287, EC 3.8.1.2). Catalysed by 2-haloacid dehalogenase: K3U96_26440.
trans-3-Chloro-2-propene-1-ol <=> trans-3-Chloroallyl aldehyde. trans-3-Chloro-2-propene-1-ol + NAD+ <=> trans-3-Chloroallyl aldehyde + NADH + H+ (R05233, EC 1.1.1.1). Catalysed by alcohol dehydrogenase, propanol-preferring: K3U96_12625.
trans-3-Chloroallyl aldehyde <=> trans-3-Chloroacrylic acid. trans-3-Chloroallyl aldehyde + H2O <=> trans-3-Chloroacrylic acid + 2 H+ (R05237, EC 1.2.1.3). Catalysed by aldehyde dehydrogenase (NAD+): K3U96_03750, K3U96_04635, K3U96_08130, K3U96_08185, K3U96_08690, K3U96_10285, K3U96_13005, K3U96_16570, K3U96_16820, K3U96_17815, K3U96_24795, K3U96_24940, K3U96_25205, K3U96_25380, K3U96_26020, K3U96_26455.
cis-3-Chloro-2-propene-1-ol <=> cis-3-Chloroallyl aldehyde. cis-3-Chloro-2-propene-1-ol + NAD+ <=> cis-3-Chloroallyl aldehyde + NADH + H+ (R05234, EC 1.1.1.1). Catalysed by alcohol dehydrogenase, propanol-preferring: K3U96_12625.
cis-3-Chloroallyl aldehyde <=> cis-3-Chloroacrylic acid. cis-3-Chloroallyl aldehyde + H2O <=> cis-3-Chloroacrylic acid + 2 H+ (R05238, EC 1.2.1.3). Catalysed by aldehyde dehydrogenase (NAD+): K3U96_03750, K3U96_04635, K3U96_08130, K3U96_08185, K3U96_08690, K3U96_10285, K3U96_13005, K3U96_16570, K3U96_16820, K3U96_17815, K3U96_24795, K3U96_24940, K3U96_25205, K3U96_25380, K3U96_26020, K3U96_26455.
Benzoylacetyl-CoA <=> Benzoyl-CoA. Benzoylacetyl-CoA + CoA <=> Benzoyl-CoA + Acetyl-CoA (R05506, EC 2.3.1.16). Catalysed by acetyl-CoA acyltransferase: K3U96_14865.
2-Hydroxy-6-oxo-octa-2,4-dienoate <=> 2-Hydroxy-2,4-pentadienoate + Propanoate. 2-Hydroxy-6-oxo-octa-2,4-dienoate + H2O <=> 2-Hydroxy-2,4-pentadienoate + Propanoate (R05366, EC 3.7.1.-). Catalysed by 2-hydroxy-6-oxo-octa-2,4-dienoate hydrolase: K3U96_19065.
cis-2-Chloro-4-carboxymethylenebut-2-en-1,4-olide <=> 2-Chloromaleylacetate. cis-2-Chloro-4-carboxymethylenebut-2-en-1,4-olide + H2O <=> 2-Chloromaleylacetate (R05511, EC 3.1.1.45). Catalysed by carboxymethylenebutenolidase: K3U96_12465.
trans-4-Carboxymethylenebut-2-en-4-olide <=> 2-Maleylacetate. trans-4-Carboxymethylenebut-2-en-4-olide + H2O <=> 2-Maleylacetate (R06838, EC 3.1.1.45). Catalysed by carboxymethylenebutenolidase: K3U96_12465.
Limonene-1,2-epoxide <=> Limonene-1,2-diol. Limonene-1,2-epoxide + H2O <=> Limonene-1,2-diol (R05784, EC 3.3.2.8). Catalysed by limonene-1,2-epoxide hydrolase: K3U96_15840.
2,5-Dichloro-carboxymethylenebut-2-en-4-olide <=> 2,5-Dichloro-4-oxohex-2-enedioate. 2,5-Dichloro-carboxymethylenebut-2-en-4-olide + H2O <=> 2,5-Dichloro-4-oxohex-2-enedioate (R06835, EC 3.1.1.45). Catalysed by carboxymethylenebutenolidase: K3U96_12465.
1-Hydroxymethylnaphthalene <=> 1-Naphthaldehyde. 1-Hydroxymethylnaphthalene + NAD+ <=> 1-Naphthaldehyde + NADH + H+ (R06917, EC 1.1.1.1). Catalysed by alcohol dehydrogenase, propanol-preferring: K3U96_12625.
(2-Naphthyl)methanol <=> 2-Naphthaldehyde. (2-Naphthyl)methanol + NAD+ <=> 2-Naphthaldehyde + NADH + H+ (R06927, EC 1.1.1.1). Catalysed by alcohol dehydrogenase, propanol-preferring: K3U96_12625.
Phenylacetonitrile <=> 2-Phenylacetamide. Phenylacetonitrile + H2O <=> 2-Phenylacetamide (R07854, EC 4.2.1.84). Catalysed by nitrile hydratase subunit alpha: nthA; nitrile hydratase subunit beta: nthB.
2-Phenylacetamide <=> Phenylacetic acid. 2-Phenylacetamide + H2O <=> Phenylacetic acid + Ammonia (R02540, EC 3.5.1.4). Catalysed by amidase: K3U96_04250, K3U96_06835, K3U96_08660, K3U96_16665.
Bromoxynil <=> 3,5-Dibromo-4-hydroxybenzamide. Bromoxynil + H2O <=> 3,5-Dibromo-4-hydroxybenzamide (R07780, EC 4.2.1.84). Catalysed by nitrile hydratase subunit alpha: nthA; nitrile hydratase subunit beta: nthB.
Benzonitrile <=> Benzamide. Benzonitrile + H2O <=> Benzamide (R05596, EC 4.2.1.84). Catalysed by nitrile hydratase subunit alpha: nthA; nitrile hydratase subunit beta: nthB.
Benzamide <=> Benzoate. Benzamide + H2O <=> Benzoate + Ammonia (R05590, EC 3.5.1.4). Catalysed by amidase: K3U96_04250, K3U96_06835, K3U96_08660, K3U96_16665.
2,4-Diamino-6-nitrotoluene <=> 2,4-Diamino-6-hydroxylaminotoluene (R08034, EC 1.12.99.6). Catalysed by hydrogenase large subunit: K3U96_15755; hydrogenase small subunit: K3U96_15750.
2-Fluorobenzoate <=> 2-Fluorocyclohexadiene-cis,cis-1,2-diol-1-carboxylate. 2-Fluorobenzoate + NADH + H+ + Oxygen <=> 2-Fluorocyclohexadiene-cis,cis-1,2-diol-1-carboxylate + NAD+ (R08100, EC 1.14.12.10). Catalysed by benzoate/toluate 1,2-dioxygenase subunit beta: benB.
2-Fluorobenzoate <=> 6-Fluorocyclohexadiene-cis,cis-1,2-diol-1-carboxylate. 2-Fluorobenzoate + NADH + H+ + Oxygen <=> 6-Fluorocyclohexadiene-cis,cis-1,2-diol-1-carboxylate + NAD+ (R08101, EC 1.14.12.10). Catalysed by benzoate/toluate 1,2-dioxygenase subunit beta: benB.
5-Fluoromuconolactone <=> 2-Maleylacetate. 5-Fluoromuconolactone + H2O <=> 2-Maleylacetate + Hydrofluoric acid (R08120, EC 3.1.1.45). Catalysed by carboxymethylenebutenolidase: K3U96_12465.
4-Fluoromuconolactone <=> 2-Maleylacetate. 4-Fluoromuconolactone + H2O <=> 2-Maleylacetate + Hydrofluoric acid (R08121, EC 3.1.1.45). Catalysed by carboxymethylenebutenolidase: K3U96_12465.
3-Fluorobenzoate <=> 3-Fluorocyclohexadiene-cis,cis-1,2-diol-1-carboxylate. 3-Fluorobenzoate + NADH + Oxygen + H+ <=> 3-Fluorocyclohexadiene-cis,cis-1,2-diol-1-carboxylate + NAD+ (R08108, EC 1.14.12.10). Catalysed by benzoate/toluate 1,2-dioxygenase subunit beta: benB.
3-Fluorobenzoate <=> 5-Fluorocyclohexadiene-cis,cis-1,2-diol-1-carboxylate. 3-Fluorobenzoate + NADH + H+ + Oxygen <=> 5-Fluorocyclohexadiene-cis,cis-1,2-diol-1-carboxylate + NAD+ (R08109, EC 1.14.12.10). Catalysed by benzoate/toluate 1,2-dioxygenase subunit beta: benB.
4-Fluorobenzoate <=> 4-Fluorocyclohexadiene-cis,cis-1,2-diol-1-carboxylate. 4-Fluorobenzoate + NADH + H+ + Oxygen <=> 4-Fluorocyclohexadiene-cis,cis-1,2-diol-1-carboxylate + NAD+ (R08110, EC 1.14.12.10). Catalysed by benzoate/toluate 1,2-dioxygenase subunit beta: benB.
2,3,5-Trichlorodienelactone <=> 2,3,5-Trichloromaleylacetate. 2,3,5-Trichlorodienelactone + H2O <=> 2,3,5-Trichloromaleylacetate (R09136, EC 3.1.1.45). Catalysed by carboxymethylenebutenolidase: K3U96_12465.
3-Chloro-2-methyldienelactone <=> 3-Chloro-2-methylmaleylacetate. 3-Chloro-2-methyldienelactone + H2O <=> 3-Chloro-2-methylmaleylacetate (R09220, EC 3.1.1.45). Catalysed by carboxymethylenebutenolidase: K3U96_12465.
2-Chloro-5-methyl-cis-dienelactone <=> 2-Chloro-5-methylmaleylacetate. 2-Chloro-5-methyl-cis-dienelactone + H2O <=> 2-Chloro-5-methylmaleylacetate (R09222, EC 3.1.1.45). Catalysed by carboxymethylenebutenolidase: K3U96_12465.
(4S)-Limonene-1,2-epoxide <=> (1R,2R,4S)-Limonene-1,2-diol. (4S)-Limonene-1,2-epoxide + H2O <=> (1R,2R,4S)-Limonene-1,2-diol (R09387, EC 3.3.2.8). Catalysed by limonene-1,2-epoxide hydrolase: K3U96_15840.
Butane <=> 1-Butanol. Butane + NADH + H+ + Oxygen <=> 1-Butanol + NAD+ + H2O (R11448, EC 1.14.13.230). Catalysed by butane monooxygenase alpha subunit: K3U96_21115; butane monooxygenase regulatory protein: K3U96_21105.
3,24-Dioxocholest-4-en-26-oyl-CoA <=> 3-Oxochol-4-en-24-oyl-CoA. 3,24-Dioxocholest-4-en-26-oyl-CoA + CoA <=> 3-Oxochol-4-en-24-oyl-CoA + Propanoyl-CoA (R13467, EC 2.3.1.16). Catalysed by acetyl-CoA acyltransferase: K3U96_14865.
3,22-Dioxochol-4-en-24-oyl-CoA <=> 3-Oxopregnene-20-carboxyl-CoA. 3,22-Dioxochol-4-en-24-oyl-CoA + CoA <=> 3-Oxopregnene-20-carboxyl-CoA + Acetyl-CoA (R13471, EC 2.3.1.16). Catalysed by acetyl-CoA acyltransferase: K3U96_14865.
3-[(3aS,4S,5R,7aS)-5-Hydroxy-7a-methyl-1-oxooctahydro-1H-inden-4-yl]-3-oxopropanoyl-CoA <=> (3aS,4S,5R,7aS)-5-Hydroxy-7a-methyl-1-oxooctahydro-1H-indene-4-carboxyl-CoA + Acetyl-CoA. 3-[(3aS,4S,5R,7aS)-5-Hydroxy-7a-methyl-1-oxooctahydro-1H-inden-4-yl]-3-oxopropanoyl-CoA + CoA <=> (3aS,4S,5R,7aS)-5-Hydroxy-7a-methyl-1-oxooctahydro-1H-indene-4-carboxyl-CoA + Acetyl-CoA (R13479, EC 2.3.1.16). Catalysed by acetyl-CoA acyltransferase: K3U96_14865.
(3R)-2-(2-carboxyethyl)-3-methyl-6-oxocyclohex-1-ene-1-carboxyl-CoA <=> 9-Carboxy-6-methyl-3,7-dioxononanoyl-CoA. (3R)-2-(2-carboxyethyl)-3-methyl-6-oxocyclohex-1-ene-1-carboxyl-CoA + H2O <=> 9-Carboxy-6-methyl-3,7-dioxononanoyl-CoA (R13482, EC 4.1.-.-). Catalysed by COCHEA-CoA hydrolase beta subunit: K3U96_03200.
9-Carboxy-6-methyl-3,7-dioxononanoyl-CoA <=> 7-Carboxy-4-methyl-5-oxoheptanoyl-CoA. 9-Carboxy-6-methyl-3,7-dioxononanoyl-CoA + CoA <=> 7-Carboxy-4-methyl-5-oxoheptanoyl-CoA + Acetyl-CoA (R13483, EC 2.3.1.16). Catalysed by acetyl-CoA acyltransferase: K3U96_14865.

The pathway described above: Microbial metabolism in diverse environments - Mycolicibacterium holsaticum
KEGG pathway mhol01120

Modules complete in this genome:
Ectoine biosynthesis, aspartate => ectoine (M00033)
Pentose phosphate pathway (Pentose phosphate cycle) (M00004)
Pentose phosphate pathway, oxidative phase, glucose-6P => ribulose-5P (M00006)
Pentose phosphate pathway, non-oxidative phase, fructose-6P => ribose-5P (M00007)
Assimilatory sulfate reduction, sulfate => H2S (M00176)
Trans-cinnamate degradation, trans-cinnamate => acetyl-CoA (M00545)
Dissimilatory nitrate reduction, nitrate => ammonia (M00530)
Phosphate acetyltransferase-acetate kinase pathway, acetyl-CoA => acetate (M00579)
